Nucleotide Salvage Pathway in Escherichia coli str. K-12 substr. MG1655
Subsystem of model_PKT_Acetone_iML1515 (anicetdji/metabolic-modelling), a genome-scale metabolic model of Escherichia coli str. K-12 substr. MG1655. It holds 150 reactions and 101 genes.
The model file names no subsystems; reactions are grouped by the subsystem or pathway that their identifiers have in BiGG, VMH, KEGG or MetaCyc, so a group may be only a fragment of its pathway.

- 2',3'-Cyclic UMP + H2O → 3 UMP + H+ in the periplasm. 2',3'-cyclic-nucleotide phosphodiesterase (UMP) (periplasm) (EC 3.1.4.16), encoded by cpdB.
- 3 UMP + H2O → Phosphate + Uridine in the periplasm. 3'-nucleotidase (UMP) (periplasm) (EC 3.1.3.6), encoded by cpdB or phoA.
- 2',3'-Cyclic CMP + H2O → 3 CMP + H+ in the periplasm. 2',3'-cyclic-nucleotide phosphodiesterase (CMP) (periplasm) (EC 3.1.4.16), encoded by cpdB.
- 3 CMP + H2O → Cytidine + Phosphate in the periplasm. 3'-nucleotidase (CMP) (periplasm) (EC 3.1.3.6), encoded by cpdB or phoA or phoA.
- 2',3'-Cyclic AMP + H2O → 3 AMP + H+ in the periplasm. 2',3'-cyclic-nucleotide phosphodiesterase (AMP) (periplasm) (EC 3.1.4.16), encoded by cpdB.
- 3 AMP + H2O → Adenosine + Phosphate in the periplasm. 3'-nucleotidase (AMP) (periplasm) (EC 3.1.3.6), encoded by cpdB or phoA.
- 2',3'-Cyclic GMP + H2O → Guanosine 3 phosphate + H+ in the periplasm. 2',3'-cyclic-nucleotide phosphodiesterase (GMP) (periplasm) (EC 3.1.4.16), encoded by cpdB.
- Guanosine 3 phosphate + H2O → Guanosine + Phosphate in the periplasm. 3'-nucleotidase (GMP) (periplasm) (EC 3.1.3.6), encoded by cpdB or phoA.
- AMP + ATP ⇌ 2 ADP in the cytosol. Adenylate kinase (EC 2.7.4.3), encoded by adk.
- AMP + GTP ⇌ ADP + GDP in the cytosol. Adentylate kinase (GTP) (EC 2.7.4.10, 2.7.4.4), encoded by adk.
- ATP → CAMP + Diphosphate in the cytosol. Adenylate cyclase (EC 4.6.1.1), encoded by cyaA.
- CAMP + H2O → AMP + H+ in the cytosol. 3',5'-cyclic-nucleotide phosphodiesterase (EC 3.1.4.17, 3.1.4.53), encoded by dosP or cpdA.
- ADPribose + H2O → AMP + 2 H+ + Alpha-D-Ribose 5-phosphate in the cytosol. ADPribose diphosphatase (EC 3.6.1.13), encoded by nudE or nudF.
- AMP + H2O → Adenine + Alpha-D-Ribose 5-phosphate in the cytosol. AMP nucleosidase (EC 3.2.2.4), encoded by ppnN or amn.
- Adenine + H2O + H+ → Hypoxanthine + Ammonium in the cytosol. Adenine deaminase (EC 3.5.4.2), encoded by adeD.
- H2O + Hypoxanthine + NAD+ → H+ + NADH + Xanthine in the cytosol. Hypoxanthine dehydrogenase (EC 1.17.1.4), encoded by xdhA and xdhB and xdhC.
- Phosphate + Xanthosine ⇌ Alpha-D-Ribose 1-phosphate + Xanthine in the cytosol. Purine-nucleoside phosphorylase (Xanthosine) (EC 2.4.2.-, 2.4.2.1), encoded by xapA or ppnP.
- Adenosine + Phosphate ⇌ Adenine + Alpha-D-Ribose 1-phosphate in the cytosol. Purine-nucleoside phosphorylase (Adenosine) (EC 2.4.2.1), encoded by deoD or ppnP.
- Adenine + 5-Phospho-alpha-D-ribose 1-diphosphate → AMP + Diphosphate in the cytosol. Adenine phosphoribosyltransferase (EC 2.4.2.7, 2.4.2.8), encoded by apt.
- Deoxyadenosine + Phosphate ⇌ 2-Deoxy-D-ribose 1-phosphate + Adenine in the cytosol. Purine-nucleoside phosphorylase (Deoxyadenosine) (EC 2.4.2.1), encoded by deoD.
- Deoxyuridine + Phosphate ⇌ 2-Deoxy-D-ribose 1-phosphate + Uracil in the cytosol. Deoxyuridine phosphorylase (EC 2.4.2.1, 2.4.2.2, 2.4.2.3), encoded by deoA or deoD.
- Deoxyguanosine + Phosphate ⇌ 2-Deoxy-D-ribose 1-phosphate + Guanine in the cytosol. Purine-nucleoside phosphorylase (Deoxyguanosine) (EC 2.4.2.1, 2.4.2.4), encoded by xapA or deoD.
- Deoxyinosine + Phosphate ⇌ 2-Deoxy-D-ribose 1-phosphate + Hypoxanthine in the cytosol. Purine-nucleoside phosphorylase (Deoxyinosine) (EC 2.4.2.1, 2.4.2.4), encoded by deoD or xapA.
- Phosphate + Thymidine ⇌ 2-Deoxy-D-ribose 1-phosphate + Thymine in the cytosol. Thymidine phosphorylase (EC 2.4.2.2, 2.4.2.4), encoded by deoA.
- Hypoxanthine + 5-Phospho-alpha-D-ribose 1-diphosphate → IMP + Diphosphate in the cytosol. Hypoxanthine phosphoribosyltransferase (Hypoxanthine) (EC 2.4.2.8), encoded by gpt or hpt.
- H2O + IMP → Inosine + Phosphate in the cytosol. 5'-nucleotidase (IMP) (EC 3.1.3.5, 3.1.3.99), encoded by umpG or yrfG.
- H2O + Inosine → Hypoxanthine + D-Ribose in the cytosol. Inosine hydrolase (EC 3.2.2.1, 3.2.2.2, 3.2.2.8), encoded by rihC.
- Inosine + Phosphate ⇌ Hypoxanthine + Alpha-D-Ribose 1-phosphate in the cytosol. Purine-nucleoside phosphorylase (Inosine) (EC 2.4.2.1, 2.4.2.15), encoded by deoD or ppnP or xapA.
- Guanosine + Phosphate ⇌ Guanine + Alpha-D-Ribose 1-phosphate in the cytosol. Purine-nucleoside phosphorylase (Guanosine) (EC 2.4.2.1, 2.4.2.15), encoded by deoD or ppnP or xapA.
- Guanine + H2O + H+ → Ammonium + Xanthine in the cytosol. Guanine deaminase (EC 3.5.4.3), encoded by guaD.
- H2O + NAD+ + Xanthine → H+ + NADH + Urate in the cytosol. Xanthine dehydrogenase (EC 1.17.1.4), encoded by xdhA and xdhB and xdhC.
- 5-Phospho-alpha-D-ribose 1-diphosphate + Xanthine → Diphosphate + Xanthosine 5'-phosphate in the cytosol. Xanthine phosphoribosyltransferase (EC 2.4.2.22, 2.4.2.8), encoded by gpt.
- H2O + Xanthosine 5'-phosphate → Phosphate + Xanthosine in the cytosol. 5'-nucleotidase (XMP) (EC 3.1.3.5), encoded by umpG.
- H2O + Xanthosine → D-Ribose + Xanthine in the cytosol. Xanthosine hydrolase (EC 3.2.2.1), encoded by rihC.
- Guanine + 5-Phospho-alpha-D-ribose 1-diphosphate → GMP + Diphosphate in the cytosol. Guanine phosphoribosyltransferase (EC 2.4.2.22, 2.4.2.7, 2.4.2.8), encoded by hpt or gpt.
- ATP + GMP ⇌ ADP + GDP in the cytosol. Guanylate kinase (GMP:ATP) (EC 2.7.4.8), encoded by gmk.
- GMP + H2O → Guanosine + Phosphate in the cytosol. 5'-nucleotidase (GMP) (EC 3.1.3.5), encoded by umpG or yrfG or yfdR or umpH.
- ATP + Guanosine → ADP + GMP + H+ in the cytosol. Guanosine kinase (EC 2.7.1.73), encoded by gsk.
- Phosphate + Uridine ⇌ Alpha-D-Ribose 1-phosphate + Uracil in the cytosol. Pyrimidine-nucleoside phosphorylase (uracil) (EC 2.4.2.2, 2.4.2.3), encoded by udp.
- 5,6-dihydrouracil + NAD+ ⇌ H+ + NADH + Uracil in the cytosol. Dihydrouracil dehydrogenase (NAD) (EC 1.3.1.1), encoded by preA and preT.
- H+ + NADH + O2 + Uracil → NAD+ + Ureidoacrylate peracid in the cytosol. Pyrimidine oxygenase, encoded by rutF and rutA.
- H2O + Ureidoacrylate peracid → Carbamate + H+ + Peroxyaminoacrylate in the cytosol. Peroxyureidoacrylate hydrolase (EC 3.5.1.110), encoded by rutB.
- Carbamate + 2 H+ → CO2 + Ammonium in the cytosol. Carbamate deaminase (EC 3.5.1.110, 4.2.1.104), spontaneous (no gene).
- NADH + Peroxyaminoacrylate → 3-Aminoacrylate + H2O + NAD+ in the cytosol. Peroxyaminoacrylate reductase, encoded by rutC.
- 3-Aminoacrylate + H2O + H+ → Malonate semialdehyde + Ammonium in the cytosol. 3-aminoacrylate hydrolase (EC 3.5.1.-), encoded by rutD.
- H+ + Malonate semialdehyde + NADPH → 3-Hydroxypropanoate + NADP+ in the cytosol. Malonic semialdehyde reductase (EC 1.1.1.-, 1.1.1.298), encoded by rutE or ydfG.
- 5-Phospho-alpha-D-ribose 1-diphosphate + Uracil → Diphosphate + UMP in the cytosol. Uracil phosphoribosyltransferase (EC 2.4.2.9), encoded by upp.
- H2O + UMP → Phosphate + Uridine in the cytosol. 5'-nucleotidase (UMP) (EC 3.1.3.5), encoded by umpG or yjjG or umpH.
- ATP + Uridine → ADP + H+ + UMP in the cytosol. Uridine kinase  ATPUridine (EC 2.7.1.213, 2.7.1.48), encoded by udk.
- ATP + UMP ⇌ ADP + UDP in the cytosol. UMP kinase (EC 2.7.4.14, 2.7.4.22, 2.7.4.4), encoded by cmk or pyrH.
- GTP + Uridine → GDP + H+ + UMP in the cytosol. Uridine kinase (GTP:Uridine) (EC 2.7.1.48), encoded by udk.
- ATP + Inosine → ADP + H+ + IMP in the cytosol. Insosine kinase (EC 2.7.1.73), encoded by gsk.
- 2 ATP + H+ → P1,P4-Bis(5'-adenosyl) tetraphosphate + Diphosphate in the cytosol. Ap4A synthetase (EC 2.7.7), encoded by lysU.
- P1,P4-Bis(5'-adenosyl) tetraphosphate + H2O → 2 ADP + 2 H+ in the cytosol. Ap4A hydrolase (EC 3.6.1.41), encoded by apaH.
- P1,P5-Bis(5'-adenosyl) pentaphosphate + H2O → ADP + ATP + 2 H+ in the cytosol. Ap5A hydrolase (EC 3.6.1.61), encoded by apaH.
- ATP + H2O + H+ → ITP + Ammonium in the cytosol. ATP amine hydrolysis (spontaneous) (EC 3.5.4.17, 3.5.4.18), spontaneous (no gene).
- AMP + ITP ⇌ ADP + IDP in the cytosol. Adentylate kinase (ITP), encoded by adk.
- H2O + ITP → H+ + IDP + Phosphate in the cytosol. Nucleoside-triphosphatase (ITP) (EC 3.6.1, 3.6.1.5), encoded by rsgA or yjjX.
- H2O + ITP → H+ + IMP + Diphosphate in the cytosol. Nucleoside triphosphate pyrophosphorylase (itp) (EC 3.6.1.-, 3.6.1.8, 3.6.1.9), encoded by rdgB.
- CMP + H2O → Cytosine + Alpha-D-Ribose 5-phosphate in the cytosol. CMP nucleosidase (EC 3.2.2.10), encoded by ppnN.
- Cytosine + H2O + H+ → Ammonium + Uracil in the cytosol. Cytosine deaminase (EC 3.5.4.1), encoded by codA.
- ATP + CMP ⇌ ADP + CDP in the cytosol. Cytidylate kinase (CMP) (EC 2.7.4.14, 2.7.4.25), encoded by cmk.
- CDP + H2O → CMP + H+ + Phosphate in the cytosol. CDP phosphohydrolase (EC 3.6.1.5, 3.6.1.6), encoded by yibQ.
- ATP + CDP ⇌ ADP + CTP in the cytosol. Nucleoside-diphosphate kinase (ATP:CDP) (EC 2.7.4.6), encoded by ndk or adk.
- CTP + H2O → CDP + H+ + Phosphate in the cytosol. Nucleoside-triphosphatase (CTP) (EC 3.6.1.15, 3.6.1.5), encoded by rsgA.
- CDP + H+ + Phosphoenolpyruvate → CTP + Pyruvate in the cytosol. Pyruvate kinase(4) (EC 2.7.1.40), encoded by pykA.
- CTP + H2O → CMP + H+ + Diphosphate in the cytosol. Nucleoside triphosphate pyrophosphorylase (ctp) (EC 3.6.1.65, 3.6.1.8, 3.6.1.9), encoded by nudG or mazG.
- CTP + 2 Flavodoxin reduced + 2 H+ → DCTP + 2 Flavodoxin semi oxidized + H2O in the cytosol. Ribonucleoside-triphosphate reductase (CTP) (flavodoxin), encoded by (fpr and fldA and nrdD and nrdG) or (fpr and fldB and nrdD and nrdG) or (fldB and nrdD) or (fldA and nrdD).
- DCTP + H2O + H+ → DUTP + Ammonium in the cytosol. DCTP deaminase (EC 3.5.4.13), encoded by dcd.
- DUTP + H2O → DUMP + H+ + Diphosphate in the cytosol. DUTP diphosphatase (EC 3.6.1.-, 3.6.1.23, 3.6.1.9), encoded by dut or nudI.
- DUMP + H2O → Deoxyuridine + Phosphate in the cytosol. 5'-nucleotidase (dUMP) (EC 3.1.3.5, 3.1.3.89), encoded by umpG or yjjG or yfbR or yfdR.
- ATP + Deoxyuridine → ADP + DUMP + H+ in the cytosol. Deoxyuridine kinase (ATP:Deoxyuridine) (EC 2.7.1.145, 2.7.1.21), encoded by tdk.
- DUMP + 5,10-Methylenetetrahydrofolate → 7,8-Dihydrofolate + DTMP in the cytosol. Thymidylate synthase (EC 2.1.1.45), encoded by thyA.
- ATP + DTMP ⇌ ADP + DTDP in the cytosol. DTMP kinase (EC 2.7.4.12, 2.7.4.13, 2.7.4.9), encoded by tmk.
- ATP + DTDP ⇌ ADP + DTTP in the cytosol. Nucleoside-diphosphate kinase (ATP:dTDP) (EC 2.7.4.6), encoded by adk or ndk.
- DTTP + H2O → DTMP + H+ + Diphosphate in the cytosol. Nucleoside triphosphate pyrophosphorylase (dttp) (EC 3.6.1.19, 3.6.1.9), encoded by mazG or nudI or yhdE.
- DTMP + H2O → Phosphate + Thymidine in the cytosol. 5'-nucleotidase (dTMP) (EC 3.1.3.35, 3.1.3.5, 3.1.3.89), encoded by umpG or yjjG or yfbR or yfdR.
- ATP + Thymidine → ADP + DTMP + H+ in the cytosol. Thymidine kinase (ATP:thymidine) (EC 2.7.1.145, 2.7.1.21), encoded by tdk.
- DTDP + H+ + Phosphoenolpyruvate → DTTP + Pyruvate in the cytosol. RE2954, encoded by pykA.
- ATP + DUDP ⇌ ADP + DUTP in the cytosol. Nucleoside-diphosphate kinase (ATP:dUDP) (EC 2.7.4.6), encoded by adk or ndk.
- ATP + DCDP ⇌ ADP + DCTP in the cytosol. Nucleoside-diphosphate kinase (ATP:dCDP) (EC 2.7.4.6), encoded by adk or ndk.
- DCTP + H2O → DCMP + H+ + Diphosphate in the cytosol. Nucleoside triphosphate pyrophosphorylase (dctp) (EC 3.6.1.12, 3.6.1.65, 3.6.1.9), encoded by nudI or mazG or nudG.
- ATP + DCMP ⇌ ADP + DCDP in the cytosol. Cytidylate kinase (dCMP) (EC 2.7.4.13, 2.7.4.14, 2.7.4.25), encoded by cmk.
- DCMP + H2O → Deoxycytidine + Phosphate in the cytosol. 5'-nucleotidase (dCMP) (EC 3.1.3.5, 3.1.3.89), encoded by umpG or yfbR or yfdR.
- Deoxycytidine + H2O + H+ → Deoxyuridine + Ammonium in the cytosol. Deoxycytidine deaminase (EC 3.5.4.5), encoded by cdd.
- CDP + Reduced thioredoxin → DCDP + H2O + Oxidized thioredoxin in the cytosol. Ribonucleoside-diphosphate reductase (CDP) (EC 1.17.4.1), encoded by (trxA and (nrdA and nrdB)) or (trxC and (nrdA and nrdB)).
- CDP + Glutaredoxin (reduced) → DCDP + Glutaredoxin (oxidized) + H2O in the cytosol. Ribonucleoside-diphosphate reductase (CDP) (glutaredoxin), encoded by (grxA and (nrdE and nrdF)) or ((nrdE and nrdF) and grxC) or ((nrdE and nrdF) and grxB) or ((nrdE and nrdF) and grxD).
- 2 GTP → Cyclic diguanosine monophosphate + 2 Diphosphate in the cytosol. Diguanylate cyclase, encoded by dgcM or dgcP or dgcZ or dgcT or dosC.
- P1,P4-Bis(5'-guanosyl) tetraphosphate + H2O → 2 GDP + 2 H+ in the cytosol. Gp4G hydrolase, encoded by apaH.
- GTP + H2O + H+ → Ammonium + XTP in the cytosol. GTP amine hydrolysis (spontaneous), spontaneous (no gene).
- H2O + XTP → H+ + Phosphate + XDP in the cytosol. Nucleoside-triphosphatase (XTP) (EC 3.6.1), encoded by yjjX.
- H2O + XTP → H+ + Diphosphate + Xanthosine 5'-phosphate in the cytosol. Nucleoside triphosphate pyrophosphorylase (xtp) (EC 3.6.1.-, 3.6.1.66), encoded by rdgB.
- GTP → 3',5'-Cyclic GMP + Diphosphate in the cytosol. Guanylate cyclase (EC 4.6.1.1, 4.6.1.2), no gene assigned.
- 3',5'-Cyclic GMP + H2O → GMP + H+ in the cytosol. 3',5'-cyclic-nucleotide phosphodiesterase (EC 3.1.4.17, 3.1.4.35), encoded by dosP.
- 5-Phosphoguanylyl(3->5)guanosine + H2O → 2 GMP + H+ in the cytosol. Linear diguanylate phosphodiesterase, encoded by pdeR.
- GDP + H2O → GMP + H+ + Phosphate in the cytosol. Nucleoside diphosphatase  GDP (EC 3.6.1.42, 3.6.1.5, 3.6.1.6), encoded by nudJ or yibQ.
- H2O + UDP → H+ + Phosphate + UMP in the cytosol. Nucleoside diphosphatase  UDP (EC 3.1.3.2, 3.6.1.5, 3.6.1.6), encoded by yibQ.
- ATP + GDP ⇌ ADP + GTP in the cytosol. Nucleoside-diphosphate kinase (ATP:GDP) (EC 2.7.4.6), encoded by adk or ndk.
- ATP + UDP ⇌ ADP + UTP in the cytosol. Nucleoside-diphosphate kinase (ATP:UDP) (EC 2.7.4.6), encoded by adk or ndk.
- H2O + UTP → H+ + Diphosphate + UMP in the cytosol. Nucleoside triphosphate pyrophosphorylase (utp) (EC 3.6.1.8, 3.6.1.9), encoded by mazG or yhdE.
- 2 Flavodoxin reduced + 2 H+ + UTP → DUTP + 2 Flavodoxin semi oxidized + H2O in the cytosol. Ribonucleoside-triphosphate reductase (UTP) (flavodoxin), encoded by (fpr and fldA and nrdD and nrdG) or (fpr and fldB and nrdD and nrdG) or (fldA and nrdD) or (fldB and nrdD).
- ATP + H+ + Nicotinate D-ribonucleotide ⇌ Deamino-NAD+ + Diphosphate in the cytosol. Nicotinate-nucleotide adenylyltransferase (EC 2.7.7.1, 2.7.7.18), encoded by nadD.
- H2O + Xanthosine 5'-phosphate → Phosphate + Xanthosine in the periplasm. 5'-nucleotidase (XMP) (EC 3.1.3.5), encoded by aphA or ushA.
- H2O + IMP → Inosine + Phosphate in the periplasm. 5'-nucleotidase (IMP) (EC 3.1.3.5, 3.1.3.99), encoded by ushA or aphA.
- DIMP + H2O → Deoxyinosine + Phosphate in the periplasm. 5'-nucleotidase (dIMP) (periplasm), encoded by ushA or aphA.
- DUMP + H2O → Deoxyuridine + Phosphate in the periplasm. 5'-nucleotidase (dUMP) (EC 3.1.3.5, 3.1.3.89), encoded by ushA or aphA.
- H2O + UMP → Phosphate + Uridine in the periplasm. 5'-nucleotidase (UMP) (EC 3.1.3.5), encoded by aphA or ushA or phoA.
- DCMP + H2O → Deoxycytidine + Phosphate in the periplasm. 5'-nucleotidase (dCMP) (EC 3.1.3.5, 3.1.3.89), encoded by ushA or aphA.
- CMP + H2O → Cytidine + Phosphate in the cytosol. 5'-nucleotidase (CMP) (EC 3.1.3.5, 3.1.3.91), encoded by umpG or umpH.
- Cytidine + H2O + H+ → Ammonium + Uridine in the cytosol. Cytidine deaminase (EC 3.5.4.5), encoded by cdd.
- ATP + Cytidine → ADP + CMP + H+ in the cytosol. ATP:cytidine 5'-phosphotransferase (EC 2.7.1.213, 2.7.1.48), encoded by udk.
- Cytidine + GTP → CMP + GDP + H+ in the cytosol. Cytidine kinase (GTP) (EC 2.7.1.213, 2.7.1.48), encoded by udk.
- CMP + H2O → Cytidine + Phosphate in the periplasm. 5'-nucleotidase (CMP) (EC 3.1.3.5, 3.1.3.91), encoded by ushA or aphA or phoA.
- DTMP + H2O → Phosphate + Thymidine in the periplasm. 5'-nucleotidase (dTMP) (EC 3.1.3.35, 3.1.3.5, 3.1.3.89), encoded by aphA or ushA.
- DAMP + H2O → Deoxyadenosine + Phosphate in the periplasm. 5'-nucleotidase (dAMP) (EC 3.1.3.5, 3.1.3.89), encoded by ushA or aphA.
- AMP + H2O → Adenosine + Phosphate in the cytosol. 5'-nucleotidase (AMP) (EC 3.1.3.5), encoded by umpG or yfdR or yrfG or umpH.
- Adenosine + H2O + H+ → Inosine + Ammonium in the cytosol. Adenosine deaminase (EC 3.5.4.4), encoded by add.
- Adenosine + ATP → ADP + AMP + H+ in the cytosol. Adenosine kinase (EC 2.7.1.20, 2.7.1.74), encoded by adk.
- AMP + H2O → Adenosine + Phosphate in the periplasm. 5'-nucleotidase (AMP) (EC 3.1.3.5), encoded by ushA or aphA or phoA.
- DGMP + H2O → Deoxyguanosine + Phosphate in the periplasm. 5'-nucleotidase (dGMP) (EC 3.1.3.5, 3.1.3.89), encoded by aphA or ushA.
- GMP + H2O → Guanosine + Phosphate in the periplasm. 5'-nucleotidase (GMP) (EC 3.1.3.5), encoded by ushA or aphA or phoA.
- GTP + H2O → GDP + H+ + Phosphate in the cytosol. Nucleoside-triphosphatase (GTP) (EC 3.6.1.15, 3.6.1.5, 3.6.5.1), encoded by rsgA or yjiA or hypB or argK or yeiR or selB or hflX.
- GTP + H2O → GDP + H+ + Phosphate in the periplasm. Nucleoside-triphosphatase (GTP) (periplasm) (EC 3.6.1.15, 3.6.1.5, 3.6.5.1), encoded by appA.
- GTP + H2O → GMP + H+ + Diphosphate in the cytosol. Nucleoside triphosphate pyrophosphorylase (gtp) (EC 3.6.1.-, 3.6.1.8, 3.6.1.9), encoded by mutT or mazG.
- ATP + H2O → AMP + H+ + Diphosphate in the cytosol. Nucleoside triphosphate pyrophosphorylase (atp) (EC 3.6.1.8, 3.6.1.9), encoded by mazG or ycaO.
- GTP + H2O → Guanosine + Inorganic triphosphate in the cytosol. Nucleoside triphosphate tripolyhydrolase, encoded by dgt.
- H+ + Phosphoenolpyruvate + UDP → Pyruvate + UTP in the cytosol. Pyruvate kinase(2) (EC 2.7.1.40), encoded by pykA.
- GDP + H+ + Phosphoenolpyruvate → GTP + Pyruvate in the cytosol. Pyruvate kinase(3) (EC 2.7.1.40), encoded by pykA.
- ADP + Reduced thioredoxin → DADP + H2O + Oxidized thioredoxin in the cytosol. Ribonucleoside-diphosphate reductase (ADP) (EC 1.17.4.1), encoded by (trxC and (nrdA and nrdB)) or (trxA and (nrdA and nrdB)).
- ATP + DAMP ⇌ ADP + DADP in the cytosol. Deoxyadenylate kinase (EC 2.7.4.11, 2.7.4.13, 2.7.4.3), encoded by adk.
- ATP + DADP ⇌ ADP + DATP in the cytosol. Nucleoside-diphosphate kinase (ATP:dADP) (EC 2.7.4.6), encoded by adk or ndk.
- DATP + H2O + H+ → DITP(4-) + Ammonium in the cytosol. DATP amine hydrolysis (spontaneous), spontaneous (no gene).
- DITP(4-) + H2O → DIDP; 2'-deoxyinosine-5'-diphosphate(3-) + H+ + Phosphate in the cytosol. Nucleoside-triphosphatase (dITP), encoded by yjjX.
- DITP(4-) + H2O → DIMP + H+ + Diphosphate in the cytosol. Nucleoside triphosphate pyrophosphorylase (ditp) (EC 3.6.1.-, 3.6.1.66), encoded by rdgB.
- DIMP + H2O → Deoxyinosine + Phosphate in the cytosol. 5'-nucleotidase (dIMP), encoded by umpG or yfbR or yrfG or yfdR.
- DATP + H2O → DAMP + H+ + Diphosphate in the cytosol. Nucleoside triphosphate pyrophosphorylase (datp) (EC 3.6.1.19, 3.6.1.9), encoded by nudB or mazG.
- DAMP + H2O → Deoxyadenosine + Phosphate in the cytosol. 5'-nucleotidase (dAMP) (EC 3.1.3.5, 3.1.3.89), encoded by umpG or yfbR or yfdR.
- Deoxyadenosine + H2O + H+ → Deoxyinosine + Ammonium in the cytosol. Deoxyadenosine deaminase (EC 3.5.4.4), encoded by add.
- ADP + Glutaredoxin (reduced) → DADP + Glutaredoxin (oxidized) + H2O in the cytosol. Ribonucleoside-diphosphate reductase (ADP) (glutaredoxin), encoded by ((nrdE and nrdF) and grxB) or ((nrdE and nrdF) and grxC) or (grxA and (nrdE and nrdF)) or ((nrdE and nrdF) and grxD).
- GDP + Reduced thioredoxin → DGDP + H2O + Oxidized thioredoxin in the cytosol. Ribonucleoside-diphosphate reductase (GDP) (EC 1.17.4.1), encoded by (trxA and (nrdA and nrdB)) or (trxC and (nrdA and nrdB)).
- ATP + DGMP ⇌ ADP + DGDP in the cytosol. Deoxyguanylate kinase (dGMP:ATP) (EC 2.7.4.12, 2.7.4.13, 2.7.4.8), encoded by gmk.
- ATP + DGDP ⇌ ADP + DGTP in the cytosol. Nucleoside-diphosphate kinase (ATP:dGDP) (EC 2.7.4.6), encoded by adk or ndk.
- DGTP + H2O → DGMP + H+ + Diphosphate in the cytosol. Nucleoside triphosphate pyrophosphorylase (dgtp) (EC 3.6.1.-, 3.6.1.19, 3.6.1.9), encoded by mutT or mazG.
- DGMP + H2O → Deoxyguanosine + Phosphate in the cytosol. 5'-nucleotidase (dGMP) (EC 3.1.3.5, 3.1.3.89), encoded by umpG or yfbR or yrfG or yfdR.
- DGTP + H2O → Deoxyguanosine + Inorganic triphosphate in the cytosol. Nucleoside triphosphate tripolyhydrolase (EC 3.1.5.1), encoded by dgt.
- GDP + Glutaredoxin (reduced) → DGDP + Glutaredoxin (oxidized) + H2O in the cytosol. Ribonucleoside-diphosphate reductase (GDP) (glutaredoxin), encoded by (grxA and (nrdE and nrdF)) or ((nrdE and nrdF) and grxB) or ((nrdE and nrdF) and grxD) or ((nrdE and nrdF) and grxC).
- Reduced thioredoxin + UDP → DUDP + H2O + Oxidized thioredoxin in the cytosol. Ribonucleoside-diphosphate reductase (UDP) (EC 1.17.4.1), encoded by (trxA and (nrdA and nrdB)) or ((nrdA and nrdB) and trxC).
- Glutaredoxin (reduced) + UDP → DUDP + Glutaredoxin (oxidized) + H2O in the cytosol. Ribonucleoside-diphosphate reductase (UDP) (glutaredoxin), encoded by (grxA and (nrdE and nrdF)) or ((nrdE and nrdF) and grxC) or ((nrdE and nrdF) and grxD) or ((nrdE and nrdF) and grxB).
- ATP + 2 Flavodoxin reduced + 2 H+ → DATP + 2 Flavodoxin semi oxidized + H2O in the cytosol. Ribonucleoside-triphosphate reductase (ATP) (flavodoxin), encoded by (fpr and fldA and nrdD and nrdG) or (fpr and fldB and nrdD and nrdG) or (fldA and nrdD) or (fldB and nrdD).
- 2 Flavodoxin reduced + GTP + 2 H+ → DGTP + 2 Flavodoxin semi oxidized + H2O in the cytosol. Ribonucleoside-triphosphate reductase (GTP) (flavodoxin), encoded by (fpr and fldB and nrdD and nrdG) or (fldB and nrdD) or (fpr and fldA and nrdD and nrdG) or (fldA and nrdD).

Genes: cpdB, rutD, phoA, add, adeD, adk, cyaA, nudE, nudF, apt, ppnN, amn, apaH, lysU, yibQ, codA, cdd, udk, cmk, dcd, gmk, dgcM, dgcP, dgcZ, dgcT, dosC, tmk, preA, preT, tdk, deoA, deoD, dut, nudI, gsk, guaD, hpt, gpt, xdhA, xdhB, xdhC, rihC, pdeR, rutE, ydfG, nudJ, ndk, nadD, umpG, yjjG, yfbR, yfdR, aphA, ushA, yrfG, umpH, rsgA, yjjX, yjiA, hypB, argK, yeiR, selB, hflX, appA, mutT, mazG, rdgB, nudG, nudB, ycaO, yhdE, dgt, dosP, cpdA, rutC, ppnP, xapA, pykA, udp, rutF, rutA, trxC, nrdA, nrdB, trxA, nrdE, nrdF, grxB, grxC, grxA, grxD, fpr, fldA, nrdD, nrdG, fldB, thyA, pyrH, upp, rutB